# De Novo Triacylglycerol Biosynthesis TG(i-19:0/i-22:0/12:0) (SMP0039779, PW040683)

Organism: Homo sapiens
Category: Metabolic

## Summary
A triglyceride (TG, triacylglycerol, TAG, or triacylglyceride) is an ester derived from glycerol and three fatty acids. Triglycerides are the main constituents of body fat in humans and other animals, as well as vegetable fat. They are also present in the blood to enable the bidirectional transference of adipose fat and blood glucose from the liver, and are a major component of human skin oils. (Wikipedia) De novo biosynthesis of triglycerides is also known as the phosphatidic acid pathway, and it is mainly associated with the liver and adipose tissue. All membrane-localized enzymes are coloured dark green in the image. First, dihydroxyacetone phosphate (or glycerone phosphate) from glycolysis is used by the cytosolic enzyme glycerol-3-phosphate dehydrogenase [NAD(+)] to synthesize sn-glycerol 3-phosphate. Second, the mitochondrial outer membrane enzyme glycerol-3-phosphate acyltransferase esterifies an acyl-group to the sn-1 position of sn-glycerol 3-phosphate to form 1-acyl-sn-glycerol 3-phosphate (lysophosphatidic acid or LPA). The next three steps are localized to the endoplasmic reticulum membrane. The enzyme 1-acyl-sn-glycerol-3-phosphate acyltransferase converts LPA into phosphatidic acid (1,2-diacyl-sn-glycerol 3-phosphate) by esterifying an acyl-group to the sn-2 position of the glycerol backbone. Next, magnesium-dependent phosphatidate phosphatase catalyzes the conversion of phosphatidic acid into diacylglycerol. Last, the enzyme diacylglycerol O-acyltransferase synthesizes triacylglycerol from diacylglycerol and a fatty acyl-CoA.

## Steps
1. NADH + Dihydroxyacetone phosphate + Hydrogen Ion => NAD + Glycerol 3-phosphate; catalyst: Glycerol-3-phosphate dehydrogenase [NAD(+)], cytoplasmic (GPD1)
2. Isononadecanoyl-CoA + Glycerol 3-phosphate => Coenzyme A + LPA(i-19:0/0:0); catalyst: Glycerol-3-phosphate acyltransferase 1, mitochondrial (GPAM)
3. LPA(i-19:0/0:0) + Isodocosanoyl-CoA => Coenzyme A + PA(i-19:0/i-22:0); catalyst: 1-acyl-sn-glycerol-3-phosphate acyltransferase alpha (AGPAT1)
4. Water + PA(i-19:0/i-22:0) => DG(i-19:0/i-22:0/0:0) + Phosphate; catalyst: Phosphatidate phosphatase LPIN1 (LPIN1)
5. DG(i-19:0/i-22:0/0:0) + Lauroyl-CoA => Coenzyme A + TG(i-19:0/i-22:0/12:0); catalyst: Diacylglycerol O-acyltransferase 1 (DGAT1)

## Linked pathways
Glycolysis via Dihydroxyacetone phosphate

## Proteins
Glycerol-3-phosphate acyltransferase 1, mitochondrial (GPAM, Q9HCL2); Glycerol-3-phosphate dehydrogenase [NAD(+)], cytoplasmic (GPD1, P21695); 1-acyl-sn-glycerol-3-phosphate acyltransferase alpha (AGPAT1, Q99943); Diacylglycerol O-acyltransferase 1 (DGAT1, O75907); Phosphatidate phosphatase LPIN1 (LPIN1, Q14693)

## Metabolites
Coenzyme A; DG(i-19:0/i-22:0/0:0); Dihydroxyacetone phosphate; Glycerol 3-phosphate; Hydrogen Ion; Isodocosanoyl-CoA; Isononadecanoyl-CoA; LPA(i-19:0/0:0); Lauroyl-CoA; NAD; NADH; PA(i-19:0/i-22:0); Phosphate; TG(i-19:0/i-22:0/12:0); Water

## References
PMID 18238778, PMID 21873652, PMID 16214399, PMID 8944226, PMID 24549054, PMID 7772607, PMID 14702039, PMID 17974005